One subsystem of Published model iSO783, a genome-scale metabolic model of Shewanella oneidensis MR-1: 1 reaction and 1 gene.
The model file names no subsystems; reactions are grouped by the subsystem or pathway that their identifiers have in BiGG, VMH, KEGG or MetaCyc, so a group may be only a fragment of its pathway.

1. PRKIN
   atp + ru5p-D => adp + h + rb15bp  (cytoplasm)
   Genes: SO0878

Subsystem: Pentose and glucuronate interconversions